Phospholipid Biosynthesis CL(17:0cycw7/16:0/16:0/14:0) (SMP0001690, PW001675)

Organism: Escherichia coli
Category: Metabolite Pathway / Metabolic

Summary
Phospholipids are membrane components in E. coli. The major phospholipids of E. coli are phosphatidylethanolamine, phosphatidylglycerol, and cardiolipin. All phospholipids contain sn-glycerol-3-phosphate esterified with fatty acids at the sn-1 and sn-2 positions. The reaction starts from a glycerone phosphate (dihydroxyacetone phosphate) produced in glycolysis. The glycerone phosphate is transformed into an sn-glycerol 3-phosphate (glycerol 3 phosphate) by NADPH-driven glycerol-3-phosphate dehydrogenase. sn-Glycerol 3-phosphate is transformed to a 1-acyl-sn-glycerol 3-phosphate (lysophosphatidic acid). This can be achieved by an sn-glycerol-3-phosphate acyltransferase that interacts either with a long-chain acyl-CoA or with an acyl-[acp]. The 1-acyl-sn-glycerol 3-phosphate is transformed into a 1,2-diacyl-sn-glycerol 3-phosphate (phosphatidic acid) through a 1-acylglycerol-3-phosphate O-acyltransferase. This compound is then converted into a CPD-diacylglycerol through a CTP phosphatidate cytididyltransferase. CPD-diacylglycerol can be transformed either into an L-1-phosphatidylserine or an L-1-phosphatidylglycerol-phosphate through a phosphatidylserine synthase or a phosphatidylglycerophosphate synthase, respectively. The L-1-phosphatidylserine transforms into L-1-phosphatidylethanolamine through a phosphatidylserine decarboxylase. On the other hand, L-1-phosphatidylglycerol-phosphate gets transformed into an L-1-phosphatidyl-glycerol through a phosphatidylglycerophosphatase. These 2 products combine to produce a cardiolipin and an ethanolamine. The L-1 phosphatidyl-glycerol can also interact with cardiolipin synthase resulting in a glycerol and a cardiolipin.

Reactions and transport
1. Dihydroxyacetone phosphate + Hydrogen Ion + NADPH => NADP + Glycerol 3-phosphate; catalyst: glycerol-3-phosphate dehydrogenase (aerobic) (gpsA); EC 1.1.1.94
2. Acyl carrier protein (acpP) + Glycerol 3-phosphate => Acyl carrier protein (acpP) + LPA(18:1(9Z)/0:0); catalyst: Glycerol-3-phosphate acyltransferase (plsB)
3. LPA(18:1(9Z)/0:0) + Stearoyl-CoA => Coenzyme A + DG(19:1(9Z)/18:1(9Z)/0:0); catalyst: 1-acyl-sn-glycerol-3-phosphate acyltransferase (plsC)
4. Cytidine triphosphate + Hydrogen Ion + DG(19:1(9Z)/18:1(9Z)/0:0) => CDP-DG(19:1(9Z)/18:1(9Z)) + Pyrophosphate; catalyst: Phosphatidate cytidylyltransferase (cdsA)
5. CDP-DG(19:1(9Z)/18:1(9Z)) + Glycerol 3-phosphate => Cytidine monophosphate + Hydrogen Ion + PGP(18:1(9Z)/18:1(9Z)); catalyst: CDP-diacylglycerol--glycerol-3-phosphate 3-phosphatidyltransferase (pgsA)
6. CDP-DG(19:1(9Z)/18:1(9Z)) + L-Serine => Cytidine monophosphate + Hydrogen Ion + PS(19:iso/18:1(9Z)); catalyst: CDP-diacylglycerol--serine O-phosphatidyltransferase (pssA)
7. Acyl carrier protein (acpP) + LPA(18:1(9Z)/0:0) => Acyl carrier protein (acpP) + DG(19:1(9Z)/18:1(9Z)/0:0); catalyst: 1-acyl-sn-glycerol-3-phosphate acyltransferase (plsC)
8. Octadecenoyl-CoA (N-C18:1CoA) + Glycerol 3-phosphate => Coenzyme A + LPA(18:1(9Z)/0:0); catalyst: Glycerol-3-phosphate acyltransferase (plsB)
9. PS(14:0/17:0) + Hydrogen Ion => PE(14:0/17:0cycw7c) + Carbon dioxide; catalyst: Phosphatidylserine decarboxylase proenzyme (psd)
10. Water + PGP(16:0/16:0) => PG(16:0/16:0) + Phosphate; catalyst: phosphatidylglycerophosphatase (pgpB, pgpA)
11. PG(16:0/16:0) + PE(14:0/17:0cycw7c) => Ethanolamine + CL(17:0cycw7c/16:0/16:0/14:0); catalyst: cardiolipin synthase c (clsC)

Linked pathways
glycolysis and pyruvate dehydrogenase (SMP00807)

Proteins
1-acyl-sn-glycerol-3-phosphate acyltransferase (plsC, P26647); Glycerol-3-phosphate dehydrogenase [NAD(P)+] (gpsA, P0A6S7); Phosphatidylglycerophosphatase A (pgpA, P18200); CDP-diacylglycerol--serine O-phosphatidyltransferase (pssA, P23830); Acyl carrier protein (acpP, P0A6A8); Glycerol-3-phosphate acyltransferase (plsB, P0A7A7); CDP-diacylglycerol--glycerol-3-phosphate 3-phosphatidyltransferase (pgsA, P0ABF8); cardiolipin synthase c (clsC, P75919); Phosphatidate cytidylyltransferase (cdsA, P0ABG1); Phosphatidylserine decarboxylase proenzyme (psd, P0A8K1); Phosphatidylglycerophosphatase B (pgpB, P0A924)

Metabolites
CDP-DG(19:1(9Z)/18:1(9Z)); CL(17:0cycw7c/16:0/16:0/14:0); Carbon dioxide; Coenzyme A; Cytidine monophosphate; Cytidine triphosphate; DG(19:1(9Z)/18:1(9Z)/0:0); Dihydroxyacetone phosphate; Ethanolamine; Glycerol 3-phosphate; Hydrogen Ion; L-Serine; LPA(18:1(9Z)/0:0); NADP; NADPH; Octadecenoyl-CoA (N-C18:1CoA); PE(14:0/17:0cycw7c); PG(16:0/16:0); PGP(16:0/16:0); PGP(18:1(9Z)/18:1(9Z)); PS(14:0/17:0); PS(19:iso/18:1(9Z)); Phosphate; Pyrophosphate; Stearoyl-CoA; Water

References
PMID 26443744, PMID 8041620, PMID 9278503, PMID 16738553, PMID 10074094, PMID 6251087, PMID 6997313, PMID 1557036, PMID 2995358, PMID 2002065, PMID 9205837, PMID 3042771, PMID 7610040, PMID 3003065, PMID 8195097, PMID 9097040, PMID 2846511, PMID 8940025